Urea cycle and metabolism of amino groups in Chlamydomonas reinhardtii
Subsystem of C_reinhardtii_iCre1355_auto (ankueken/concordant_complexes), a genome-scale metabolic model of Chlamydomonas reinhardtii. It holds 10 reactions and 7 genes.

- Carbamoyl phosphate + L-Ornithine <-> L-Citrulline + Phosphate in the cytosol. ornithine carbamoyltransferase (EC 2.1.3.3), encoded by Cre12.g489700.t1.2.
- L-Aspartate + ATP + L-Citrulline -> AMP + N(omega)-(L-Arginino)succinate + 2 H+ + Diphosphate in the cytosol. argininosuccinate synthase (EC 6.3.4.5), encoded by Cre09.g416050.t1.2.
- N(omega)-(L-Arginino)succinate <-> L-Arginine + Fumarate in the cytosol. argininosuccinate lyase (EC 4.3.2.1), encoded by Cre01.g021251.t1.1.
- Carbamoyl phosphate + L-Ornithine <-> L-Citrulline + Phosphate in the chloroplast. ornithine carbamoyltransferase, chloroplast (EC 2.1.3.3), encoded by Cre12.g489700.t1.2.
- Carbamoyl phosphate + L-Ornithine <-> L-Citrulline + Phosphate in the mitochondria. ornithine carbamoyltransferase, mitochondrial (EC 2.1.3.3), encoded by Cre12.g489700.t1.2.
- ATP + L-Glutamate -> ADP + L-Glutamate 5-phosphate in the cytosol. glutamate 5-kinase (EC 2.7.2.11), encoded by Cre17.g705850.t1.2.
- S-Adenosyl-L-methionine + H+ -> S-Adenosylmethioninamine + CO2 in the cytosol. S-adenosyl-L-methionine carboxy-lyase, encoded by Cre03.g205900.t1.2.
- S-Adenosylmethioninamine + Putrescine -> 5-Methylthioadenosine + H+ + Spermidine in the cytosol. S-adenosylmethioninamine:putrescine 3-aminopropyltransferase, encoded by Cre12.g558450.t1.2.
- 5-Methylthioadenosine + H2O -> 5-Methylthio-D-ribose + Adenine in the cytosol. methylthioadenosine nucleosidase - adenosylhomocysteine nucleosidase (EC 3.2.2.16, 3.2.2.9), encoded by Cre03.g162550.t1.1.
- S-Adenosylmethioninamine + Putrescine -> 5-Methylthioadenosine + H+ + Spermidine in the mitochondria. S-adenosylmethioninamine:putrescine 3-aminopropyltransferase, mitochondria (EC 2.5.1.16), encoded by Cre12.g558450.t1.2.

Genes: Cre01.g021251.t1.1, Cre12.g489700.t1.2, Cre09.g416050.t1.2, Cre17.g705850.t1.2, Cre03.g205900.t1.2, Cre12.g558450.t1.2, Cre03.g162550.t1.1